EMBL GEMs Acutalibacter muris KB18: Pyruvate metabolism
Organism: Acutalibacter muris KB18
9 reactions and 6 genes.
The model file names no subsystems; reactions are grouped by the subsystem or pathway that their identifiers have in BiGG, VMH, KEGG or MetaCyc, so a group may be only a fragment of its pathway.

reaction | equation | compartment | EC | gene rule | PMID
Acetate kinase | Acetate + ATP <-> Acetyl phosphate + ADP | cytosol | 2.7.2.15 | WP_066535971.1 | -
Phosphotransacetylase | Acetyl-CoA + Phosphate <-> Acetyl phosphate + CoA | cytosol | 2.3.1.8 | - | -
Alcohol dehydrogenase (ethanol) | Ethanol + NAD+ <-> Acetaldehyde + H+ + NADH | cytosol | 1.1.1.71 | WP_066535059.1 | -
Acetaldehyde dehydrogenase (acetylating) | Acetaldehyde + CoA + NAD+ <-> Acetyl-CoA + H+ + NADH | cytosol | 1.2.1.10 | WP_066535059.1 | -
Succinyl-CoA:acetate CoA transferase | Acetate + Succinyl-CoA <-> Acetyl-CoA + Succinate | cytosol | 2.8.3.18 | - | -
Aldose reductase (acetol) | Acetol + H+ + NADPH -> (S)-Propane-1,2-diol + NADP+ | cytosol | - | - | -
D-lactate dehydrogenase | D-Lactate + NAD+ <-> H+ + NADH + Pyruvate | cytosol | 1.1.1.28 | WP_066533619.1 | -
Pyruvate formate lyase | CoA + Pyruvate -> Acetyl-CoA + Formate | cytosol | 2.3.1.54 | WP_066534952.1 and WP_084384156.1 | -
Oxaloacetate decarboxylase | H+ + Oxaloacetate -> CO2 + Pyruvate | cytosol | 4.1.1.3 | WP_066536251.1 | -

Genes: WP_066535059.1, WP_066535971.1, WP_066533619.1, WP_066536251.1, WP_066534952.1, WP_084384156.1